161.90 (emmamglass/PATHGENN): genome-scale metabolic model of Treponema pallidum subsp. pallidum
File 161.90.sbml in the GitHub repository emmamglass/PATHGENN.

The model has 491 reactions, 538 metabolites and 223 genes. Metabolites by compartment: cytosol 498, extracellular 40.
The model file names no subsystems; reactions are grouped by the subsystem or pathway that their identifiers have in BiGG, VMH, KEGG or MetaCyc, so a group may be only a fragment of its pathway.

Subsystems (reactions, genes):
- Reactions with no subsystem: 55, 30
- Purine metabolism: 55, 35
- Pyrimidine metabolism: 53, 25
- Exchange and demand reactions: 49, 0
- Transport: 36, 0
- Glycolysis / Gluconeogenesis: 16, 12
- Arginine and proline metabolism: 12, 8
- Nicotinate and nicotinamide metabolism: 11, 11
- Pentose phosphate pathway: 11, 10
- Alanine, aspartate and glutamate metabolism: 9, 8
- Cysteine and methionine metabolism: 9, 5
- Pantothenate and CoA biosynthesis: 8, 5
- Terpenoid backbone biosynthesis: 8, 9
- Fructose and mannose metabolism: 7, 7
- Glycerophospholipid metabolism: 7, 7
- Amino sugar and nucleotide sugar metabolism: 7, 6
- Thiamine metabolism: 6, 3
- Peptidoglycan biosynthesis: 6, 7
- Porphyrin and chlorophyll metabolism: 5, 8
- Folate biosynthesis: 5, 3
- Glycine, serine and threonine metabolism: 4, 5
- Pyruvate metabolism: 4, 5
- Phenylalanine metabolism: 4, 7
- Aminobenzoate degradation: 4, 3
- Ubiquinone and other terpenoid-quinone biosynthesis: 4, 3
- Drug metabolism - other enzymes: 4, 4
- Selenocompound metabolism: 4, 7
- Steroid biosynthesis: 4, 1
- Starch and sucrose metabolism: 3, 3
- D-Glutamine and D-glutamate metabolism: 3, 3
- Riboflavin metabolism: 3, 2
- Sulfur metabolism: 3, 2
- Carbon fixation in photosynthetic organisms: 3, 2
- Phenylalanine, tyrosine and tryptophan biosynthesis: 3, 1
- Vitamin B6 metabolism: 3, 1
- superpathway of phospholipid biosynthesis I (bacteria): 3, 0
- Methane metabolism: 2, 3
- Nitrogen metabolism: 2, 3
- One carbon pool by folate: 2, 3
- Pentose and glucuronate interconversions: 2, 1
- D-Alanine metabolism: 2, 3
- Lysine biosynthesis: 2, 5
- Aminoacyl-tRNA biosynthesis: 2, 3
- Chloroalkane and chloroalkene degradation: 2, 2
- Glyoxylate and dicarboxylate metabolism: 2, 3
- Biotin metabolism: 2, 2
- Naphthalene degradation: 2, 1
- Tyrosine metabolism: 2, 1
- Fatty acid biosynthesis: 1, 2
- Citrate cycle (TCA cycle): 1, 1
- Lipopolysaccharide biosynthesis: 1, 1
- beta-Alanine metabolism: 1, 1
- molybdenum cofactor biosynthesis: 1, 2
- Histidine metabolism: 1, 1
- Galactose metabolism: 1, 1
- Propanoate metabolism: 1, 1
- Taurine and hypotaurine metabolism: 1, 1
- pyruvate fermentation to acetate and lactate I: 1, 1
- Styrene degradation: 1, 2
- Tryptophan metabolism: 1, 2
- Biosynthesis of ansamycins: 1, 1
- Fatty Acid Degradation: 1, 1
- Butanoate metabolism: 1, 1
- Lysine degradation: 1, 1
- Streptomycin biosynthesis: 1, 1
- enterobacterial common antigen biosynthesis: 1, 1
- Carbon fixation pathways in prokaryotes: 1, 1
- Biosynthesis of vancomycin group antibiotics: 1, 1
- Limonene and pinene degradation: 1, 1
- Caprolactam degradation: 1, 1
- Toluene degradation: 1, 0
- anaerobic aromatic compound degradation (Thauera aromatica): 1, 0
- formaldehyde assimilation I (serine pathway): 1, 0
- long-chain fatty acid activation: 1, 0
- assimilatory sulfate reduction III: 1, 0
- Benzoate degradation: 1, 0
- mixed acid fermentation: 1, 0
- superpathway of purine nucleotides de novo biosynthesis II: 1, 0
- iron reduction and absorption: 1, 0
- L-cysteine degradation III: 1, 0
- L-proline biosynthesis II (from arginine): 1, 0
- assimilatory sulfate reduction II: 1, 0
- coenzyme B/coenzyme M regeneration IV (H2-dependent): 1, 0
- C4 photosynthetic carbon assimilation cycle, NAD-ME type: 1, 0

Biomass reaction Biomass Reaction: 0.4 Protein biosynthesis + 0.15 RNA transcription + 0.05 DNA replication + 0.05 Lipid + 0.2 Cofactor Pool + 20 H2O + 20 ATP => Biomass + 20 ADP + 20 Phosphate